47715.1833 (emmamglass/ProbioticsAndWomensHealth): Benzoate degradation
Organism: Lacticaseibacillus rhamnosus
6 reactions and 9 genes.
The model file names no subsystems; reactions are grouped by the subsystem or pathway that their identifiers have in BiGG, VMH, KEGG or MetaCyc, so a group may be only a fragment of its pathway.
Gene identifiers with a prefix, such as lro:LOCK900_1197, appear to be sequence matches in KEGG and can belong to other species.

1. 4-Carboxymuconolactone carboxy-lyase, EC 4.1.1.44
   4-Carboxymuconolactone + H+ => CO2 + 3-oxoadipate-enol-lactone  (cytosol)
   Genes: lro:LOCK900_1197 or lro:LOCK900_1316 or aui:APT62_03570

2. 4-Carboxymethylbut-3-en-4-olide enol-lactonohydrolase, EC 3.1.1.24
   3-oxoadipate-enol-lactone + H2O <=> 3-Oxoadipate + H+  (cytosol)
   Genes: pyg:AWM70_15485 or meto:CIT02_01795 or cted:CTEST_00110

3. Catechol:oxygen 2,3-oxidoreductase(decyclizing), EC 1.13.11.2
   Catechol + O2 => 2-Hydroxymuconic semialdehyde + H+  (cytosol)
   Genes: lro:LOCK900_1130

4. 2,3-dihydroxybenzenesulfonate 2,3-dioxygenase, EC 1.13.11.2
   3-Sulfocatechol + H2O + O2 => 2 H+ + Sulfite + 2-Hydroxymuconate  (cytosol)
   Genes: lro:LOCK900_1130

5. 4-oxalocrotonate tautomerase, EC 5.3.2.-, 5.3.2.6
   2-Hydroxymuconate <=> 4-Oxalocrotonate  (cytosol)
   Genes: lra:LRHK_1507

6. 2,5-Dihydro-5-oxofuran-2-acetate lyase (decyclizing), EC 5.5.1.1
   cis,cis-Muconate + H+ <=> (+)-Muconolactone  (cytosol)
   Genes: psuu:Psuf_018500